MetaCyc:starch biosynthesis in Arabidopsis thaliana
Subsystem of Model Exported from COBRA Toolbox (emilpaulitz/PCM), a genome-scale metabolic model of Arabidopsis thaliana. It holds 4 reactions and 8 genes.

reaction | equation | compartment | EC | gene rule | PMID
alpha-D-Glucose 6-phosphate ketol-isomerase | alpha-D-Glucose 6-phosphate ⇌ D-Fructose 6-phosphate | chloroplast | 5.3.1.9 | AXG93_1487s1300 | -
Phosphoglucomutase | beta-D-glucose 6-phosphate ⇌ Glucose 1-phosphate | chloroplast | 5.4.2.2 | AXG93_3751s1040 | -
alpha-D-glucose 1,6-phosphomutase | 2 H+, proton + Glucose 1-phosphate ⇌ D-Glucose 6-phosphate | chloroplast | 5.4.2.2 | AXG93_3751s1040 | -
G1P adenylyltransferase | Adenosine 5-triphosphate + H+, proton + Glucose 1-phosphate → Diphosphate, Pyrophosphate + ADP-Glucose | chloroplast | 2.7.7.27 | (APS2 and APL2) or (APS2 and APL4) or (APS2 and APL3) or (APS2 and APL1) or (APL2 and lcl_LVLJ01002295.1_prot_OAE25734.1_13949) or (APL4 and lcl_LVLJ01002295.1_prot_OAE25734.1_13949) or (APL3 and lcl_LVLJ01002295.1_prot_OAE25734.1_13949) or (APL1 and lcl_LVLJ01002295.1_prot_OAE25734.1_13949) | -

Genes: AXG93_1487s1300, AXG93_3751s1040, APS2, APL2, APL4, APL3, APL1, lcl_LVLJ01002295.1_prot_OAE25734.1_13949